Starch and sucrose metabolism in Saccharomyces cerevisiae S288C
Subsystem of Model Exported from COBRA Toolbox (hongzhonglu/yeast_GEM_multi_omics_analysis), a genome-scale metabolic model of Saccharomyces cerevisiae S288C. It holds 9 reactions and 21 genes.

1. 1,3-beta-glucan synthase (r_0005)
   UDP-D-glucose => (1->3)-beta-D-glucan + H+ + UDP  (cytoplasm)
   Genes: (RHO1 and FKS1) or (RHO1 and GSC2) or (RHO1 and FKS3)
   Note: MetaNetX ID curated (PR #220)

2. 1,6-beta-glucan synthase (r_0006)
   UDP-D-glucose => (1->6)-beta-D-glucan + H+ + UDP  (cytoplasm)
   Genes: SKN1 or KRE6

3. alpha,alpha-trehalose-phosphate synthase (UDP-forming) (r_0195)
   D-glucose 6-phosphate + UDP-D-glucose => alpha,alpha-trehalose 6-phosphate + H+ + UDP  (cytoplasm)
   Genes: (TPS1 and TPS2 and TSL1) or (TPS1 and TPS2 and TPS3)
   Note: MetaNetX ID curated (PR #220)

4. trehalose-phosphatase (r_1051)
   alpha,alpha-trehalose 6-phosphate + H2O => phosphate + trehalose  (cytoplasm)
   Genes: (TPS1 and TPS2 and TSL1) or (TPS1 and TPS2 and TPS3)

5. alpha,alpha-trehalase (r_0194)
   H2O + trehalose => 2 D-glucose  (cytoplasm)
   Genes: NTH1

6. exo-1,3-beta-glucan glucohydrase (r_0370)
   (1->3)-beta-D-glucan + H2O => D-glucose  (cytoplasm)
   Genes: EXG2 or BGL2 or EXG1 or DSE4 or SPR1

7. glycogen (starch) synthase (r_0510)
   UDP-D-glucose => glycogen + H+ + UDP  (cytoplasm)
   Genes: (GSY1 and GLG2) or (GSY1 and GLG1) or (GLG2 and GSY2) or (GLG1 and GSY2)
   Note: MetaNetX ID curated (PR #220) | model.S(610,399) curated (PR #222)

8. sucrose hydrolyzing enzyme (r_1024)
   H2O + sucrose => D-fructose + D-glucose  (cytoplasm)
   Genes: SUC2

9. alpha-glucosidase (r_4378)
   H2O + 6-O-alpha-D-glucopyranosyl-D-fructofuranose => D-fructose + D-glucose  (cytoplasm)